Serinicoccus-marinus (paromita98/RECONSTRUCTION-OF-GENOME-SCALE-METABOLIC-MODEL): 2-carboxy-1,4-naphthoquinol biosynthesis
Organism: Serinicoccus marinus
8 reactions and 4 genes.

1. Chorismate hydroxymutase, EC 5.4.4.2
   Chorismate <-> Isochorismate  (cytosol)

2. 2-succinyl-5-enolpyruvyl-6-hydroxy-3-cyclohexene-1-carboxylate synthase, EC 2.2.1.9
   H+ + 2-Oxoglutarate + Isochorismate -> CO2 + 2-Succinyl-5-enolpyruvyl-6-hydroxy-3-cyclohexene-1-carboxylate  (cytosol)
   Genes: NZ_CP043808_1_2625941_2624229

3. 2-succinyl-6-hydroxy-2,4-cyclohexadiene-1-carboxylate synthase, EC 4.2.99.20
   2-Succinyl-5-enolpyruvyl-6-hydroxy-3-cyclohexene-1-carboxylate -> Pyruvate + SHCHC  (cytosol)

4. (1R,6R)-6-hydroxy-2-succinylcyclohexa-2,4-diene-1-carboxylate hydrolyase (2-succinylbenzoate-forming), EC 4.2.1.113
   SHCHC -> H2O + Succinylbenzoate  (cytosol)
   Genes: NZ_CP043808_1_474889_475881

5. O-Succinylbenzoate:CoA ligase (AMP-forming), EC 6.2.1.26
   ATP + CoA + Succinylbenzoate -> PPi + H+ + AMP + Succinylbenzoyl-CoA  (cytosol)
   Genes: NZ_CP043808_1_2447642_2446161

6. O-Succinylbenzoyl-CoA 1,4-dihydroxy-2-naphthoate-lyase, EC 4.1.3.36
   Succinylbenzoyl-CoA -> CoA + 1-4-Dihydroxy-2-naphthoate  (cytosol)
   Genes: NZ_CP043808_1_473324_472449

7. 4-(2-carboxyphenyl)-4-oxobutanoyl-CoA dehydratase (cyclizing), EC 4.1.3.36
   H+ + Succinylbenzoyl-CoA -> H2O + 1,4-Dihydroxy-2-naphthoyl-CoA  (cytosol)
   Genes: NZ_CP043808_1_473324_472449

8. 1,4-dihydroxy-2-naphthoyl-CoA hydrolase, EC 3.1.2.28
   H2O + 1,4-Dihydroxy-2-naphthoyl-CoA -> H+ + CoA + 1-4-Dihydroxy-2-naphthoate  (cytosol)